AGORA 1.03 Grimontia hollisae CIP 101886, a genome-scale metabolic model of Grimontia hollisae CIP 101886: subsystems with one or two reactions

Ascorbate and aldarate metabolism
- 2-Dehydro-3-deoxy-L-pentonate -> 2,5-Dioxopentanoate + Water in the cytosol. 2-Dehydro-3-deoxy-L-arabinonate hydro-lyase, encoded by g.2925.peg.2910.
- D-Galactarate -> 5-Dehydro-4-deoxy-D-glucarate + Water in the cytosol. galactarate dehydratase (EC 4.2.1.42), encoded by g.2925.peg.2784.

Aminobenzoate degradation
- 4-hydroxybenzoate + proton <-> carbon dioxide + Phenol in the cytosol. 4 hydroxybenzoate carboxy lyase phenol forming, encoded by g.2925.peg.3185.

Methane metabolism
- hydroxymethylglutathione + Nicotinamide adenine dinucleotide <-> S-formylglutathionate(1-) + proton + Nicotinamide adenine dinucleotide - reduced in the cytosol. formaldehyde dehydrogenase (EC 1.1.1, 1.1.1.284), encoded by g.2925.peg.2216.
- S-(hydroxymethyl)glutathione(1-) + Nicotinamide adenine dinucleotide phosphate <-> S-formylglutathionate(1-) + proton + Nicotinamide adenine dinucleotide phosphate - reduced in the cytosol. S-(hydroxymethyl)glutathione:NADP+ oxidoreductase, encoded by g.2925.peg.2216.

Nucleotide sugar metabolism
- dTTP + D-Glucose 1-phosphate + proton -> dTDP-glucose(2-) + Diphosphate in the cytosol. Glucose-1-Phosphate Thymidylyltransferase (EC 2.7.7.24), encoded by g.2925.peg.2029.
- dTDP-glucose(2-) -> dTDP-4-dehydro-6-deoxy-alpha-D-glucose(2-) + Water in the cytosol. DTDPglucose 4, 6-Dehydratase (EC 4.2.1.46), encoded by g.2925.peg.2784.

tRNA Charging
- L-Glutamyl-tRNA(Glu) + proton + Nicotinamide adenine dinucleotide phosphate - reduced -> L-Glutamate 1-semialdehyde + Nicotinamide adenine dinucleotide phosphate + tRNA (Glu) in the cytosol. glutamyl-tRNA reductase (EC 1.2.1.70), encoded by g.2925.peg.108.
- ATP + L-glutamate(1-) + tRNA (Glu) -> AMP + L-Glutamyl-tRNA(Glu) + Diphosphate in the cytosol. Glutamyl-tRNA synthetase (EC 6.1.1, 6.1.1.17, 6.1.1.24), encoded by g.2925.peg.2856.

Tetrahydrobiopterin metabolism
- GTP + Water -> 7,8-dihydroneopterin 3-triphosphate(4-) + Formate + proton in the cytosol. GTP Cyclohydrolase I (EC 3.5.4.16), encoded by 675812.3.peg.2972.
- 4a-hydroxytetrahydrobiopterin -> 6,7-dihydrobiopterin + Water in the cytosol. Tetrahydrobiopterin-4A-Carbinolamine Dehydratase, encoded by g.2925.peg.524.

Biosynthesis of siderophore group nonribosomal peptides
- Water + Isochorismate -> 2,3-Dihydro-2,3-dihydroxybenzoate + pyruvate in the cytosol. isochorismatase (EC 3.3.2.1), encoded by g.2925.peg.1746.

Squalene and cholesterol synthesis
- Isopentenyl diphosphate <-> Dimethylallyl diphosphate in the cytosol. Isopentenyl-Diphosphate D-Isomerase (EC 5.3.3.2), encoded by g.2925.peg.1792.

Benzoate degradation
- cis,cis-Muconate + proton <-> mucolactone in the cytosol. muconate cycloisomerase (EC 5.5.1.1), encoded by g.2925.peg.941.
- 5-Oxo-4,5-dihydrofuran-2-acetate + Water -> 3-Oxoadipate + proton in the cytosol. 3-oxoadipate enol-lactone hydrolase (EC 3.1.1.24), encoded by g.2925.peg.3571.

CoA catabolism
- Water + pantetheine -> cysteaminium + (R)-Pantothenate in the cytosol. (R)-Pantetheine Amidohydrolase (EC 3.5.1.92), encoded by g.2925.peg.2551.
- N-[(R)-pantothenoyl]-L-cysteinate + ATP <-> N-((R)-4-Phosphopantothenoyl)-L-cysteine + ADP + proton in the cytosol. ATP:Pantothenate 4-Phosphotransferase (EC 2.7.1.33), encoded by g.2925.peg.2248.

Others
- Nicotinamide adenine dinucleotide phosphate + Protein dithiol <-> proton + Nicotinamide adenine dinucleotide phosphate - reduced + Protein disulfide in the cytosol. NADPH protein-disulfide oxidoreductase, encoded by g.2925.peg.1586.
- Water + Peptide-L-methionine + Oxidized thioredoxin <-> Peptide-L-methionine (R)-S-oxide + Reduced thioredoxin in the cytosol. Peptide-methionine thioredoxin-disulfide S-oxidoreductase, encoded by g.2925.peg.842.

Carbon fixation in photosynthetic organisms
- carbon dioxide + Water + D-Ribulose 1,5-bisphosphate <-> 2 3-Phospho-D-glycerate + 2 proton in the cytosol. D-Ribulose 1,5-bisphosphate carboxy-lyase (dimerizing) (EC 4.1.1.39), encoded by g.2925.peg.1132 or g.2925.peg.1882.
- Water + Sedoheptulose 1,7-bisphosphate -> hydrogenphosphate + Sedoheptulose 7-phosphate in the cytosol. Sedoheptulose 1,7-bisphosphate 1-phosphohydrolase, encoded by g.2925.peg.2455.

Vitamin A metabolism
- Nicotinamide adenine dinucleotide + All-trans-Retinol <-> proton + Nicotinamide adenine dinucleotide - reduced + All-trans-Retinal in the cytosol. Retinol Dehydrogenase (All-Trans) (EC 1.1.1.1, 1.1.1.105), encoded by g.2925.peg.3479 or g.2925.peg.505 or g.2925.peg.2125.

Selenoamino acid metabolism
- Water + Se-Adenosylselenohomocysteine -> Adenosine + Selenohomocysteine in the cytosol. Se-Adenosylselenohomocysteine Hydrolase (EC 3.3.1.1), encoded by g.2925.peg.1746.

Bile acid synthesis
- Nicotinamide adenine dinucleotide + 5beta-cholestane-3alpha,7alpha,26-triol <-> proton + Nicotinamide adenine dinucleotide - reduced + 3alpha,7alpha-dihydroxy-5beta-cholestan-26-al in the cytosol. Alcohol Dehydrogenase Bile Acid Biosynthesis, encoded by g.2925.peg.3479 or g.2925.peg.2125 or g.2925.peg.505.